A KEGG organism pathway
Organism: Wolbachia endosymbiont of Cimex lectularius (Prokaryotes > Bacteria > Alphaproteobacteria > Wolbachia) (part 3 of 3)
Derived from the reference map by orthology, which does not show that the pathway is active here.

## Further reactions
* Phenylpyruvate <=> L-Phenylalanine. L-Phenylalanine + 2-Oxoglutarate <=> Phenylpyruvate + L-Glutamate (R00694, EC 2.6.1.1). Catalysed by aspartate aminotransferase: aspB.
* Ubiquinone + NADH + H+ => Ubiquinol + NAD+. Ubiquinone + NADH + H+ + 4 H+ <=> Ubiquinol + NAD+ + 4 H+ (R11945, EC 7.1.1.2). Catalysed by NADH-quinone oxidoreductase subunit A: nuoA (WCLE_005410); NADH-quinone oxidoreductase subunit B: nuoB (WCLE_005400); NADH-quinone oxidoreductase subunit C: nuoC (WCLE_005390); NADH-quinone oxidoreductase subunit D: nuoD (WCLE_005200); NADH-quinone oxidoreductase subunit E: nuoE (WCLE_009990); NADH-quinone oxidoreductase subunit F: nuoF (WCLE_006750); NADH-quinone oxidoreductase subunit G: nuoG (WCLE_012520); NADH-quinone oxidoreductase subunit H: nuoH (WCLE_012510); NADH-quinone oxidoreductase subunit I: nuoI (WCLE_008840); NADH-quinone oxidoreductase subunit J: nuoJ (WCLE_001760); NADH-quinone oxidoreductase subunit K: nuoK (WCLE_001770); NADH-quinone oxidoreductase subunit L: nuoL (WCLE_001780); NADH-quinone oxidoreductase subunit M: nuoM (WCLE_001790); NADH-quinone oxidoreductase subunit N: nuoN (WCLE_001800).
* D-Ribose 5-phosphate <=> 5-Phospho-alpha-D-ribose 1-diphosphate. ATP + D-Ribose 5-phosphate <=> AMP + 5-Phospho-alpha-D-ribose 1-diphosphate (R01049, EC 2.7.6.1). Catalysed by ribose-phosphate pyrophosphokinase: prsA (WCLE_010500).
* 2-Oxoadipate <=> Glutaryl-CoA. 2-Oxoadipate + CoA + NAD+ <=> Glutaryl-CoA + CO2 + NADH + H+ (R01933, EC 1.2.1.-). Catalysed by dihydrolipoyl dehydrogenase: lpd; 2-oxoglutarate dehydrogenase E2 component (dihydrolipoamide succinyltransferase): sucB.
* Malonyl-[acyl-carrier protein] + Hexadecanoyl-[acp] <=> 3-Oxostearoyl-[acp]. Hexadecanoyl-[acp] + Malonyl-[acyl-carrier protein] <=> 3-Oxostearoyl-[acp] + Acyl-carrier protein + CO2 (R07762, EC 2.3.1.179). Catalysed by 3-oxoacyl-[acyl-carrier-protein] synthase II: fabF.
* 3-Oxostearoyl-[acp] <=> (3R)-3-Hydroxyoctadecanoyl-[acyl-carrier protein]. 3-Oxostearoyl-[acp] + NADPH + H+ <=> (3R)-3-Hydroxyoctadecanoyl-[acyl-carrier protein] + NADP+ (R07763, EC 1.1.1.100). Catalysed by 3-oxoacyl-[acyl-carrier protein] reductase: fabG.
* (3R)-3-Hydroxyoctadecanoyl-[acyl-carrier protein] <=> (2E)-Octadecenoyl-[acp]. (3R)-3-Hydroxyoctadecanoyl-[acyl-carrier protein] <=> (2E)-Octadecenoyl-[acp] + H2O (R07764, EC 2.3.1.-, 4.2.1.-). Catalysed by 3-hydroxyacyl-[acyl-carrier-protein] dehydratase: fabZ.
* (2E)-Octadecenoyl-[acp] <=> Octadecanoyl-[acyl-carrier protein]. (2E)-Octadecenoyl-[acp] + NADH + H+ <=> Octadecanoyl-[acyl-carrier protein] + NAD+ (R07765, EC 1.3.1.9). Catalysed by enoyl-[acyl-carrier protein] reductase I: fabI; enoyl-[acyl-carrier protein] reductase II: fabK.
* CoA <=> Acyl-carrier protein. CoA + Apo-[acyl-carrier protein] <=> Adenosine 3',5'-bisphosphate + Acyl-carrier protein (R01625, EC 2.7.8.7). Catalysed by holo-[acyl-carrier protein] synthase: acpS (WCLE_012110).
* Acetyl-CoA <=> Malonyl-CoA. Malonyl-CoA <=> Acetyl-CoA + CO2 (R00233, EC 4.1.1.9). Catalysed by malonyl-CoA decarboxylase: mcd (WCLE_004080).
* L-Glutamate <=> L-Glutamine. L-Glutamine + H2O <=> L-Glutamate + Ammonia (R00256, EC 3.5.1.2, 6.3.5.5). Catalysed by carbamoyl-phosphate synthase large subunit: carB; carbamoyl-phosphate synthase small subunit: carA; phosphoribosylformylglycinamidine synthase subunit PurQ / glutaminase: purL.
* L-Glutamate <=> D-Glutamate (R00260, EC 5.1.1.3). Catalysed by alanine/glutamate racemase: metC.
* L-Glutamate <=> (S)-1-Pyrroline-5-carboxylate. (S)-1-Pyrroline-5-carboxylate + NAD+ + 2 H2O <=> L-Glutamate + NADH + H+ (R00707, EC 1.2.1.88). Catalysed by RHH-type transcriptional regulator, proline utilization regulon repressor / proline dehydrogenase / delta 1-pyrroline-5-carboxylate dehydrogenase: putA.
* 2-Oxoglutarate <=> L-Glutamate. L-Glutamate + NAD+ + H2O <=> 2-Oxoglutarate + Ammonia + NADH + H+ (R00243, EC 1.4.1.2). Catalysed by glutamate dehydrogenase: gdh (WCLE_005190).
* (4R)-4-Hydroxy-2-oxoglutarate <=> L-erythro-4-Hydroxyglutamate. L-erythro-4-Hydroxyglutamate + 2-Oxoglutarate <=> (4R)-4-Hydroxy-2-oxoglutarate + L-Glutamate (R05052, EC 2.6.1.1). Catalysed by aspartate aminotransferase: aspB.
* L-erythro-4-Hydroxyglutamate <=> L-1-Pyrroline-3-hydroxy-5-carboxylate. L-1-Pyrroline-3-hydroxy-5-carboxylate + NAD+ + 2 H2O <=> L-erythro-4-Hydroxyglutamate + NADH + H+ (R04444, EC 1.2.1.88). Catalysed by RHH-type transcriptional regulator, proline utilization regulon repressor / proline dehydrogenase / delta 1-pyrroline-5-carboxylate dehydrogenase: putA.
* L-erythro-4-Hydroxyglutamate <=> L-1-Pyrroline-3-hydroxy-5-carboxylate. L-1-Pyrroline-3-hydroxy-5-carboxylate + NADP+ + 2 H2O <=> L-erythro-4-Hydroxyglutamate + NADPH + H+ (R04445, EC 1.2.1.88). Catalysed by RHH-type transcriptional regulator, proline utilization regulon repressor / proline dehydrogenase / delta 1-pyrroline-5-carboxylate dehydrogenase: putA.
* L-erythro-4-Hydroxyglutamate <=> L-4-Hydroxyglutamate semialdehyde. L-erythro-4-Hydroxyglutamate + NADH + H+ <=> L-4-Hydroxyglutamate semialdehyde + NAD+ + H2O (R05051, EC 1.2.1.88). Catalysed by RHH-type transcriptional regulator, proline utilization regulon repressor / proline dehydrogenase / delta 1-pyrroline-5-carboxylate dehydrogenase: putA.
* Pyruvate <=> Acetyl-CoA. Pyruvate + CoA + NAD+ <=> Acetyl-CoA + CO2 + NADH + H+ (R00209, EC 1.2.1.104). Catalysed by pyruvate dehydrogenase E1 component subunit alpha: pdhA (WCLE_00840); pyruvate dehydrogenase E1 component subunit beta: pdhB (WCLE_002580); dihydrolipoyl dehydrogenase: lpd; pyruvate dehydrogenase E2 component (dihydrolipoyllysine-residue acetyltransferase): pdhC (WCLE_004220).
* Pyruvate <=> L-Cysteine. L-Cysteine + H2O <=> Hydrogen sulfide + Pyruvate + Ammonia (R00782, EC 4.4.1.13). Catalysed by cysteine-S-conjugate beta-lyase: metC.
* L-Cystine <=> Thiocysteine. L-Cystine + H2O <=> Pyruvate + Ammonia + Thiocysteine (R02408, EC 4.4.1.13). Catalysed by cysteine-S-conjugate beta-lyase: metC.
* L-Cysteate <=> 3-Sulfopyruvate. L-Cysteate + 2-Oxoglutarate <=> 3-Sulfopyruvate + L-Glutamate (R02433, EC 2.6.1.1). Catalysed by aspartate aminotransferase: aspB.
* D-Alanine <=> D-Alanyl-D-alanine. ATP + 2 D-Alanine <=> ADP + Orthophosphate + D-Alanyl-D-alanine (R01150, EC 6.3.2.4). Catalysed by D-alanine-D-alanine ligase: ddl (WCLE_001080).
* 3-Sulfinylpyruvate <=> 3-Sulfino-L-alanine. 3-Sulfino-L-alanine + 2-Oxoglutarate <=> 3-Sulfinylpyruvate + L-Glutamate (R02619, EC 2.6.1.1). Catalysed by aspartate aminotransferase: aspB.
* L-Cysteine + [Enzyme]-cysteine <=> [Enzyme]-S-sulfanylcysteine. [Enzyme]-cysteine + L-Cysteine <=> [Enzyme]-S-sulfanylcysteine + L-Alanine (R07460, EC 2.8.1.7). Catalysed by cysteine desulfurase: iscS (WCLE_005600), iscS (WCLE_007250).
* Mercaptopyruvate <=> L-Cysteine. L-Cysteine + 2-Oxoglutarate <=> Mercaptopyruvate + Glutamate (R00896, EC 2.6.1.1). Catalysed by aspartate aminotransferase: aspB.
* 2-Oxoglutarate <=> Succinyl-CoA. 2-Oxoglutarate + CoA + NAD+ <=> Succinyl-CoA + CO2 + NADH + H+ (R08549, EC 1.2.1.105). Catalysed by 2-oxoglutarate dehydrogenase E1 component: sucA; dihydrolipoyl dehydrogenase: lpd; 2-oxoglutarate dehydrogenase E2 component (dihydrolipoamide succinyltransferase): sucB.
* D-Glutamate <=> D-Glutamine. D-Glutamine + H2O <=> D-Glutamate + Ammonia (R01579, EC 3.5.1.2). Catalysed by phosphoribosylformylglycinamidine synthase subunit PurQ / glutaminase: purL.
* Itaconate <=> Itaconyl-CoA. ATP + Itaconate + CoA <=> ADP + Orthophosphate + Itaconyl-CoA (R02404, EC 6.2.1.5). Catalysed by succinyl-CoA synthetase alpha subunit: sucD; succinyl-CoA synthetase beta subunit: sucC.
* Xanthosine 5'-phosphate <=> Xanthosine. Xanthosine 5'-phosphate + H2O <=> Xanthosine + Orthophosphate (R02719, EC 3.1.3.5). Catalysed by 5'/3'-nucleotidase: surE.
* dGTP <=> Deoxyguanosine. dGTP + H2O <=> Deoxyguanosine + Triphosphate (R01856, EC 3.1.5.1). Catalysed by dGTPase: dgt (WCLE_007200).
* Deoxyguanosine <=> dGMP. dGMP + H2O <=> Deoxyguanosine + Orthophosphate (R01968, EC 3.1.3.5). Catalysed by 5'/3'-nucleotidase: surE.
* Dihydrofolate <=> Folate. Dihydrofolate + NAD+ <=> Folate + NADH + H+ (R02235, EC 1.5.1.3). Catalysed by dihydrofolate reductase: folA.
* Folate <=> Tetrahydrofolate. Tetrahydrofolate + 2 NAD+ <=> Folate + 2 NADH + 2 H+ (R00937, EC 1.5.1.3). Catalysed by dihydrofolate reductase: folA.
* Tetrahydrofolate <=> 10-Formyltetrahydrofolate. L-Methionyl-tRNA + 10-Formyltetrahydrofolate <=> Tetrahydrofolate + N-Formylmethionyl-tRNA (R03940, EC 2.1.2.9). Catalysed by methionyl-tRNA formyltransferase: fmt (WCLE_009100).
* Tetrahydrofolate <=> 5,10-Methenyltetrahydrofolate. 5'-Phosphoribosylglycinamide + 5,10-Methenyltetrahydrofolate + H2O <=> 5'-Phosphoribosyl-N-formylglycinamide + Tetrahydrofolate (R04326, EC 2.1.2.2). Catalysed by phosphoribosylglycinamide formyltransferase 1: purN.
* Folate <=> Tetrahydrofolate. Tetrahydrofolate + 2 NADP+ <=> Folate + 2 NADPH + 2 H+ (R00940, EC 1.5.1.3). Catalysed by dihydrofolate reductase: folA.
* Dihydrofolate <=> Folate. Dihydrofolate + NADP+ <=> Folate + NADPH + H+ (R02236, EC 1.5.1.3). Catalysed by dihydrofolate reductase: folA.
* dADP <=> dAMP. ATP + dAMP <=> ADP + dADP (R01547, EC 2.7.4.3). Catalysed by adenylate kinase: adk.
* dAMP <=> Deoxyadenosine. dAMP + H2O <=> Deoxyadenosine + Orthophosphate (R02088, EC 3.1.3.5). Catalysed by 5'/3'-nucleotidase: surE.
* Dimethylallyl diphosphate <=> tRNA containing 6-isopentenyladenosine. Dimethylallyl diphosphate + tRNA adenine <=> Diphosphate + tRNA containing 6-isopentenyladenosine (R01122, EC 2.5.1.75). Catalysed by tRNA dimethylallyltransferase: miaA (WCLE_008220).
* D-Fructose 1-phosphate <=> Glycerone phosphate. D-Fructose 1-phosphate <=> Glycerone phosphate + D-Glyceraldehyde (R02568, EC 4.1.2.13). Catalysed by fructose-bisphosphate aldolase, class I: fbaB.
* CTP <=> CMP. CTP + H2O <=> CMP + Diphosphate (R00515, EC 3.6.1.-). Catalysed by nucleoside triphosphate pyrophosphatase: maf (WCLE_006870), maf (WCLE_008680).
* CMP <=> Cytidine. CMP + H2O <=> Cytidine + Orthophosphate (R00511, EC 3.1.3.5). Catalysed by 5'/3'-nucleotidase: surE.
* dCTP <=> dUTP. dCTP + H2O <=> dUTP + Ammonia (R02325, EC 3.5.4.13). Catalysed by dCTP deaminase: dcd (WCLE_004040).
* dUDP <=> dUMP. ATP + dUMP <=> ADP + dUDP (R02098, EC 2.7.4.9). Catalysed by dTMP kinase: tmk.
* L-Serine <=> 5,10-Methylenetetrahydromethanopterin. L-Serine + 5,6,7,8-Tetrahydromethanopterin <=> 5,10-Methylenetetrahydromethanopterin + Glycine + H2O (R09099, EC 2.1.2.1). Catalysed by glycine hydroxymethyltransferase: glyA.
* Uroporphyrinogen I <=> Coproporphyrinogen I. Uroporphyrinogen I <=> Coproporphyrinogen I + 4 CO2 (R04972, EC 4.1.1.37). Catalysed by uroporphyrinogen decarboxylase: hemE.
* Heme <=> Heme O. Heme + H2O + trans,trans-Farnesyl diphosphate <=> Heme O + Diphosphate (R07411, EC 2.5.1.141). Catalysed by heme o synthase: cyoE (WCLE_004630).
* Heme O <=> Heme A. Heme O + H2O + 2 Acceptor <=> Heme A + 2 Reduced acceptor (R07412, EC 1.17.99.9). Catalysed by heme a synthase: ctaA (WCLE_005670).
* UMP <=> UTP. UTP + H2O <=> UMP + Diphosphate (R00662, EC 3.6.1.-). Catalysed by nucleoside triphosphate pyrophosphatase: maf.
* UMP <=> Uridine. UMP + H2O <=> Uridine + Orthophosphate (R00963, EC 3.1.3.5). Catalysed by 5'/3'-nucleotidase: surE.
* Thiamin diphosphate <=> Thiamin triphosphate. Thiamin diphosphate + ADP <=> Thiamin triphosphate + AMP (R11319, EC 2.7.4.3). Catalysed by adenylate kinase: adk.
* Inositol 1-phosphate <=> myo-Inositol. Inositol 1-phosphate + H2O <=> myo-Inositol + Orthophosphate (R01185, EC 3.1.3.25). Catalysed by myo-inositol-1(or 4)-monophosphatase: suhB.
* 2-Polyprenyl-6-methoxyphenol <=> 2-Polyprenyl-6-methoxy-1,4-benzoquinone. 2-Polyprenyl-6-methoxyphenol + Oxygen <=> 2-Polyprenyl-6-methoxy-1,4-benzoquinone + H2O (R08773, EC 1.14.13.-). Catalysed by 2-octaprenyl-6-methoxyphenol hydroxylase: ubiH.
* 2-Polyprenyl-6-methoxy-1,4-benzoquinone <=> 2-Polyprenyl-3-methyl-6-methoxy-1,4-benzoquinone. 2-Polyprenyl-6-methoxy-1,4-benzoquinone + S-Adenosyl-L-methionine <=> 2-Polyprenyl-3-methyl-6-methoxy-1,4-benzoquinone + S-Adenosyl-L-homocysteine (R08774). Catalysed by demethylmenaquinone methyltransferase / 2-methoxy-6-polyprenyl-1,4-benzoquinol methylase: ubiE.
* 2-Polyprenyl-3-methyl-6-methoxy-1,4-benzoquinone <=> 2-Polyprenyl-3-methyl-5-hydroxy-6-methoxy-1,4-benzoquinone. 2-Polyprenyl-3-methyl-6-methoxy-1,4-benzoquinone + Reduced acceptor + Oxygen <=> 2-Polyprenyl-3-methyl-5-hydroxy-6-methoxy-1,4-benzoquinone + Acceptor + H2O (R08775, EC 1.14.13.-). Catalysed by 3-demethoxyubiquinol 3-hydroxylase: coq7.
* meso-2,6-Diaminoheptanedioate <=> UDP-N-acetylmuramoyl-L-alanyl-gamma-D-glutamyl-meso-2,6-diaminopimelate. ATP + UDP-N-acetylmuramoyl-L-alanyl-D-glutamate + meso-2,6-Diaminoheptanedioate <=> ADP + Orthophosphate + UDP-N-acetylmuramoyl-L-alanyl-gamma-D-glutamyl-meso-2,6-diaminopimelate (R02788, EC 6.3.2.13). Catalysed by UDP-N-acetylmuramoyl-L-alanyl-D-glutamate--2,6-diaminopimelate ligase: murE (WCLE_003100).
* UDP-N-acetylmuramoyl-L-alanyl-gamma-D-glutamyl-meso-2,6-diaminopimelate <=> UDP-N-acetylmuramoyl-L-alanyl-D-glutamyl-6-carboxy-L-lysyl-D-alanyl-D-alanine. ATP + UDP-N-acetylmuramoyl-L-alanyl-gamma-D-glutamyl-meso-2,6-diaminopimelate + D-Alanyl-D-alanine <=> ADP + Orthophosphate + UDP-N-acetylmuramoyl-L-alanyl-D-glutamyl-6-carboxy-L-lysyl-D-alanyl-D-alanine (R04617, EC 6.3.2.10). Catalysed by UDP-N-acetylmuramoyl-tripeptide--D-alanyl-D-alanine ligase: murF (WCLE_005440).
* UDP-N-acetylmuramoyl-L-alanyl-D-glutamyl-6-carboxy-L-lysyl-D-alanyl-D-alanine <=> Undecaprenyl-diphospho-N-acetylmuramoyl-L-alanyl-D-glutamyl-meso-2,6-diaminopimeloyl-D-alanyl-D-alanine. UDP-N-acetylmuramoyl-L-alanyl-D-glutamyl-6-carboxy-L-lysyl-D-alanyl-D-alanine + di-trans,poly-cis-Undecaprenyl phosphate <=> UMP + Undecaprenyl-diphospho-N-acetylmuramoyl-L-alanyl-D-glutamyl-meso-2,6-diaminopimeloyl-D-alanyl-D-alanine (R05630, EC 2.7.8.13). Catalysed by phospho-N-acetylmuramoyl-pentapeptide-transferase: mraY (WCLE_005020).
* Undecaprenyl-diphospho-N-acetylmuramoyl-L-alanyl-D-glutamyl-meso-2,6-diaminopimeloyl-D-alanyl-D-alanine <=> Undecaprenyl-diphospho-N-acetylmuramoyl-(N-acetylglucosamine)-L-alanyl-D-glutamyl-meso-2,6-diaminopimeloyl-D-alanyl-D-alanine. Undecaprenyl-diphospho-N-acetylmuramoyl-L-alanyl-D-glutamyl-meso-2,6-diaminopimeloyl-D-alanyl-D-alanine + UDP-N-acetyl-alpha-D-glucosamine <=> Undecaprenyl-diphospho-N-acetylmuramoyl-(N-acetylglucosamine)-L-alanyl-D-glutamyl-meso-2,6-diaminopimeloyl-D-alanyl-D-alanine + UDP (R05032, EC 2.4.1.227). Catalysed by UDP-N-acetylglucosamine--N-acetylmuramyl-(pentapeptide) pyrophosphoryl-undecaprenol N-acetylglucosamine transferase: murG (WCLE_011500).
* Nicotinate D-ribonucleotide <=> Nicotinate D-ribonucleoside. Nicotinate D-ribonucleotide + H2O <=> Nicotinate D-ribonucleoside + Orthophosphate (R03346, EC 3.1.3.5). Catalysed by 5'/3'-nucleotidase: surE.
* NAD+ <=> NADP+. ATP + NAD+ <=> ADP + NADP+ (R00104, EC 2.7.1.23). Catalysed by NAD+ kinase: ppnK (WCLE_011630).
* dGDP <=> dGMP. ATP + dGMP <=> ADP + dGDP (R02090, EC 2.7.4.8). Catalysed by guanylate kinase: gmk.
* Pyridoxal phosphate <=> Pyridoxamine phosphate. Pyridoxamine phosphate + H2O + Oxygen <=> Pyridoxal phosphate + Ammonia + Hydrogen peroxide (R00277, EC 1.4.3.5). Catalysed by pyridoxamine 5'-phosphate oxidase: pdxH.
* Thiamine <=> 5-(2-Hydroxyethyl)-4-methylthiazole + 4-Amino-5-hydroxymethyl-2-methylpyrimidine. Thiamine + H2O <=> 4-Amino-5-hydroxymethyl-2-methylpyrimidine + 5-(2-Hydroxyethyl)-4-methylthiazole + H+ (R02133, EC 3.5.99.2). Catalysed by thiaminase (transcriptional activator TenA): tenA (WCLE_002650), tenA (WCLE_005250).
* 4-Amino-5-aminomethyl-2-methylpyrimidine <=> 4-Amino-5-hydroxymethyl-2-methylpyrimidine. 4-Amino-5-aminomethyl-2-methylpyrimidine + H2O <=> 4-Amino-5-hydroxymethyl-2-methylpyrimidine + Ammonia (R09993, EC 3.5.99.2). Catalysed by thiaminase (transcriptional activator TenA): tenA.
* dTTP <=> dTMP. dTTP + H2O <=> dTMP + Diphosphate (R11323, EC 3.6.1.-). Catalysed by nucleoside triphosphate pyrophosphatase: maf.
* Thymidine <=> dTMP. dTMP + H2O <=> Thymidine + Orthophosphate (R01569, EC 3.1.3.5). Catalysed by 5'/3'-nucleotidase: surE.
* 7,8-Diaminononanoate <=> 8-Amino-7-(carboxyamino)nonanoate. 7,8-Diaminononanoate + CO2 <=> 8-Amino-7-(carboxyamino)nonanoate (R12933, EC 6.3.3.3). Catalysed by dethiobiotin synthetase: bioD.
* Biotin <=> Biotinyl-5'-AMP. ATP + Biotin <=> Diphosphate + Biotinyl-5'-AMP (R01074, EC 6.3.4.15). Catalysed by BirA family transcriptional regulator, biotin operon repressor / biotin---[acetyl-CoA-carboxylase] ligase: birA (WCLE_001810).
* Biotinyl-5'-AMP <=> Holo-[carboxylase]. Biotinyl-5'-AMP + Apo-[carboxylase] <=> AMP + Holo-[carboxylase] (R05145, EC 6.3.4.15). Catalysed by BirA family transcriptional regulator, biotin operon repressor / biotin---[acetyl-CoA-carboxylase] ligase: birA.
* Tetrahydrobiopterin <=> 7,8-Dihydrobiopterin. Tetrahydrobiopterin + NADP+ <=> 7,8-Dihydrobiopterin + NADPH + H+ (R11765, EC 1.5.1.3). Catalysed by dihydrofolate reductase: folA.
* Reduced FMN <=> Prenylated FMNH2. Dimethylallyl phosphate + Reduced FMN <=> Prenylated FMNH2 + Orthophosphate (R11225, EC 2.5.1.129). Catalysed by flavin prenyltransferase: ubiX.
* myo-Inositol 4-phosphate <=> myo-Inositol. myo-Inositol 4-phosphate + H2O <=> myo-Inositol + Orthophosphate (R01186, EC 3.1.3.25). Catalysed by myo-inositol-1(or 4)-monophosphatase: suhB.
* L-Glutamate 5-semialdehyde <=> L-Glutamate. L-Glutamate 5-semialdehyde + NAD+ + H2O <=> L-Glutamate + NADH + H+ (R00245, EC 1.2.1.88). Catalysed by RHH-type transcriptional regulator, proline utilization regulon repressor / proline dehydrogenase / delta 1-pyrroline-5-carboxylate dehydrogenase: putA.
* sn-Glycerol 3-phosphate <=> Glycerone phosphate. sn-Glycerol 3-phosphate + NAD+ <=> Glycerone phosphate + NADH + H+ (R00842, EC 1.1.1.94). Catalysed by glycerol-3-phosphate dehydrogenase (NAD(P)+): gpsA (WCLE_00390).
* sn-Glycerol 3-phosphate <=> Glycerone phosphate. sn-Glycerol 3-phosphate + NADP+ <=> Glycerone phosphate + NADPH + H+ (R00844, EC 1.1.1.94). Catalysed by glycerol-3-phosphate dehydrogenase (NAD(P)+): gpsA.
* sn-Glycerol 3-phosphate <=> 1-Acyl-sn-glycerol 3-phosphate. Acyl phosphate + sn-Glycerol 3-phosphate <=> 1-Acyl-sn-glycerol 3-phosphate + Orthophosphate (R12241, EC 2.3.1.275). Catalysed by acyl phosphate:glycerol-3-phosphate acyltransferase: plsY (WCLE_006130).
* CDP-diacylglycerol <=> Phosphatidylglycerophosphate. CDP-diacylglycerol + sn-Glycerol 3-phosphate <=> CMP + Phosphatidylglycerophosphate (R01801, EC 2.7.8.5). Catalysed by CDP-diacylglycerol---glycerol-3-phosphate 3-phosphatidyltransferase: pgsA (WCLE_006480).
* Phosphatidylglycerophosphate <=> Phosphatidylglycerol. Phosphatidylglycerophosphate + H2O <=> Phosphatidylglycerol + Orthophosphate (R02029, EC 3.1.3.27). Catalysed by phosphatidylglycerophosphatase A: pgpA (WCLE_00400).
* Cys-Gly <=> Glycine + L-Cysteine. Cys-Gly + H2O <=> L-Cysteine + Glycine (R00899, EC 3.4.11.1). Catalysed by leucyl aminopeptidase: pepA (WCLE_010960).
* Glutathione <=> R-S-Glutathione. RX + Glutathione <=> Halide + R-S-Glutathione (R03522, EC 2.5.1.18). Catalysed by glutathione S-transferase: sspA (WCLE_00260).
* R-S-Cysteinylglycine <=> S-Substituted L-cysteine. R-S-Cysteinylglycine + H2O <=> S-Substituted L-cysteine + Glycine (R04951, EC 3.4.11.1). Catalysed by leucyl aminopeptidase: pepA.
* ITP <=> IDP. ATP + IDP <=> ADP + ITP (R00722, EC 2.7.4.6). Catalysed by nucleoside-diphosphate kinase: ndk.
* Acyl-[acyl-carrier protein] <=> trans-2,3-Dehydroacyl-[acyl-carrier protein]. Acyl-[acyl-carrier protein] + NADP+ <=> trans-2,3-Dehydroacyl-[acyl-carrier protein] + NADPH + H+ (R01404, EC 1.3.1.10). Catalysed by enoyl-[acyl-carrier protein] reductase I: fabI.
* Deoxycytidine <=> dCMP. dCMP + H2O <=> Deoxycytidine + Orthophosphate (R01664, EC 3.1.3.5). Catalysed by 5'/3'-nucleotidase: surE.
* Pyridoxal <=> Pyridoxamine. Pyridoxamine + H2O + Oxygen <=> Pyridoxal + Ammonia + Hydrogen peroxide (R01710, EC 1.4.3.5). Catalysed by pyridoxamine 5'-phosphate oxidase: pdxH.
* Pyridoxal <=> Pyridoxine. Pyridoxine + Oxygen <=> Pyridoxal + Hydrogen peroxide (R01711, EC 1.4.3.5). Catalysed by pyridoxamine 5'-phosphate oxidase: pdxH.
* Nicotinamide-beta-riboside <=> Nicotinamide D-ribonucleotide. Nicotinamide D-ribonucleotide + H2O <=> Nicotinamide-beta-riboside + Orthophosphate (R02323, EC 3.1.3.5). Catalysed by 5'/3'-nucleotidase: surE.
* Deoxyuridine <=> dUMP. dUMP + H2O <=> Deoxyuridine + Orthophosphate (R02102, EC 3.1.3.5). Catalysed by 5'/3'-nucleotidase: surE.
* 3-Oxoacyl-[acyl-carrier protein] <=> (3R)-3-Hydroxyacyl-[acyl-carrier protein]. (3R)-3-Hydroxyacyl-[acyl-carrier protein] + NADP+ <=> 3-Oxoacyl-[acyl-carrier protein] + NADPH + H+ (R02767, EC 1.1.1.100). Catalysed by 3-oxoacyl-[acyl-carrier protein] reductase: fabG.
* (3R)-3-Hydroxyacyl-[acyl-carrier protein] <=> trans-2,3-Dehydroacyl-[acyl-carrier protein]. (3R)-3-Hydroxyacyl-[acyl-carrier protein] <=> trans-2,3-Dehydroacyl-[acyl-carrier protein] + H2O (R10208, EC 4.2.1.59). Catalysed by 3-hydroxyacyl-[acyl-carrier-protein] dehydratase: fabZ.
* UDP-N-acetylmuramoyl-L-alanine <=> UDP-N-acetylmuramoyl-L-alanyl-D-glutamate. ATP + UDP-N-acetylmuramoyl-L-alanine + D-Glutamate <=> ADP + Orthophosphate + UDP-N-acetylmuramoyl-L-alanyl-D-glutamate (R02783, EC 6.3.2.9). Catalysed by UDP-N-acetylmuramoylalanine--D-glutamate ligase: murD (WCLE_005820).
* UDP-N-acetylmuramoyl-L-alanyl-gamma-D-glutamyl-L-lysine <=> UDPMurNAc(oyl-L-Ala-D-gamma-Glu-L-Lys-D-Ala-D-Ala). ATP + UDP-N-acetylmuramoyl-L-alanyl-gamma-D-glutamyl-L-lysine + D-Alanyl-D-alanine <=> ADP + Orthophosphate + UDPMurNAc(oyl-L-Ala-D-gamma-Glu-L-Lys-D-Ala-D-Ala) (R04573, EC 6.3.2.10). Catalysed by UDP-N-acetylmuramoyl-tripeptide--D-alanyl-D-alanine ligase: murF.
* UDPMurNAc(oyl-L-Ala-D-gamma-Glu-L-Lys-D-Ala-D-Ala) <=> MurAc(oyl-L-Ala-D-gamma-Glu-L-Lys-D-Ala-D-Ala)-diphospho-undecaprenol. UDPMurNAc(oyl-L-Ala-D-gamma-Glu-L-Lys-D-Ala-D-Ala) + di-trans,poly-cis-Undecaprenyl phosphate <=> UMP + MurAc(oyl-L-Ala-D-gamma-Glu-L-Lys-D-Ala-D-Ala)-diphospho-undecaprenol (R05629, EC 2.7.8.13). Catalysed by phospho-N-acetylmuramoyl-pentapeptide-transferase: mraY.
* MurAc(oyl-L-Ala-D-gamma-Glu-L-Lys-D-Ala-D-Ala)-diphospho-undecaprenol <=> Undecaprenyl-diphospho-N-acetylmuramoyl-(N-acetylglucosamine)-L-alanyl-gamma-D-glutamyl-L-lysyl-D-alanyl-D-alanine. MurAc(oyl-L-Ala-D-gamma-Glu-L-Lys-D-Ala-D-Ala)-diphospho-undecaprenol + UDP-N-acetyl-alpha-D-glucosamine <=> Undecaprenyl-diphospho-N-acetylmuramoyl-(N-acetylglucosamine)-L-alanyl-gamma-D-glutamyl-L-lysyl-D-alanyl-D-alanine + UDP (R05662, EC 2.4.1.227). Catalysed by UDP-N-acetylglucosamine--N-acetylmuramyl-(pentapeptide) pyrophosphoryl-undecaprenol N-acetylglucosamine transferase: murG.
* UDP-N-acetylmuramoyl-L-alanine <=> UDP-N-acetylmuramate. ATP + UDP-N-acetylmuramate + L-Alanine <=> ADP + Orthophosphate + UDP-N-acetylmuramoyl-L-alanine (R03193, EC 6.3.2.8). Catalysed by UDP-N-acetylmuramate--alanine ligase: murC (WCLE_011280).
* 3'-AMP <=> Adenosine. 3'-AMP + H2O <=> Adenosine + Orthophosphate (R01562, EC 3.1.3.6). Catalysed by 5'/3'-nucleotidase: surE.
* 3'-UMP <=> Uridine. 3'-UMP + H2O <=> Uridine + Orthophosphate (R01877, EC 3.1.3.6). Catalysed by 5'/3'-nucleotidase: surE.
* Carbamate <=> Carbamoyl phosphate. ATP + Carbamate <=> ADP + Carbamoyl phosphate (R01395, EC 6.3.5.5). Catalysed by carbamoyl-phosphate synthase large subunit: carB; carbamoyl-phosphate synthase small subunit: carA.
* Glutaminyl-tRNA <=> L-Glutamyl-tRNA(Gln). Glutaminyl-tRNA + L-Glutamate + Orthophosphate + ADP <=> L-Glutamyl-tRNA(Gln) + L-Glutamine + ATP + H2O (R03905, EC 6.3.5.7). Catalysed by aspartyl-tRNA(Asn)/glutamyl-tRNA(Gln) amidotransferase subunit A: gatA (WCLE_009870); aspartyl-tRNA(Asn)/glutamyl-tRNA(Gln) amidotransferase subunit B: gatB (WCLE_010690); aspartyl-tRNA(Asn)/glutamyl-tRNA(Gln) amidotransferase subunit C: gatC (WCLE_010510).
* 3'-CMP <=> Cytidine. 3'-CMP + H2O <=> Cytidine + Orthophosphate (R02370, EC 3.1.3.6). Catalysed by 5'/3'-nucleotidase: surE.
* L-Selenocystathionine <=> Selenohomocysteine. L-Selenocystathionine + H2O <=> Selenohomocysteine + Ammonia + Pyruvate (R04941, EC 4.4.1.13). Catalysed by cysteine-S-conjugate beta-lyase: metC.
* L-Selenomethionine <=> Selenomethionyl-tRNA(Met). ATP + L-Selenomethionine + tRNA(Met) <=> AMP + Diphosphate + Selenomethionyl-tRNA(Met) (R04773, EC 6.1.1.10). Catalysed by methionyl-tRNA synthetase: metG (WCLE_001420).
* Guanosine 3'-phosphate <=> Guanosine. Guanosine 3'-phosphate + H2O <=> Guanosine + Orthophosphate (R02148, EC 3.1.3.6). Catalysed by 5'/3'-nucleotidase: surE.
* (S)-2-Aminobutanoate <=> gamma-L-Glutamyl-L-2-aminobutyrate. ATP + L-Glutamate + (S)-2-Aminobutanoate <=> ADP + Orthophosphate + gamma-L-Glutamyl-L-2-aminobutyrate (R10993, EC 6.3.2.2). Catalysed by glutamate---cysteine ligase: gshA.
* gamma-L-Glutamyl-L-2-aminobutyrate <=> Ophthalmate. ATP + gamma-L-Glutamyl-L-2-aminobutyrate + Glycine <=> ADP + Orthophosphate + Ophthalmate (R10994, EC 6.3.2.3). Catalysed by glutathione synthase: gshB.
* Acyl-[acyl-carrier protein] <=> Acyl phosphate. Acyl-[acyl-carrier protein] + Orthophosphate <=> Acyl phosphate + Acyl-carrier protein (R12240, EC 2.3.1.274). Catalysed by phosphate acyltransferase: plsX (WCLE_003810).
* Acyl-[acyl-carrier protein] + Malonyl-[acyl-carrier protein] <=> 3-Oxoacyl-[acyl-carrier protein] + CO2 + Acyl-carrier protein (R02768, EC 2.3.1.179). Catalysed by 3-oxoacyl-[acyl-carrier-protein] synthase II: fabF.

## Other genes on the map
* petA (WCLE_007600): ubiquinol-cytochrome c reductase iron-sulfur subunit [K00411; EC 7.1.1.8]
* petB (WCLE_001000): ubiquinol-cytochrome c reductase cytochrome b subunit [K00412]
* petC (WCLE_001010): ubiquinol-cytochrome c reductase cytochrome c1 subunit [K00413]
* atpB (WCLE_005710): F-type H+-transporting ATPase subunit a [K02108]
* atpF (WCLE_005680): F-type H+-transporting ATPase subunit b [K02109]
* atpF (WCLE_005690): F-type H+-transporting ATPase subunit b [K02109]
* atpE (WCLE_005700): F-type H+-transporting ATPase subunit c [K02110]
* atpA (WCLE_004720): ATP synthase subunit A [K02111; EC 7.1.2.2, 7.2.2.1]
* atpD (WCLE_006020): ATP synthase subunit B [K02112; EC 7.1.2.2, 7.2.2.1]
* atpH (WCLE_004730): F-type H+-transporting ATPase subunit delta [K02113]
* atpC (WCLE_006010): F-type H+-transporting ATPase subunit epsilon [K02114]
* atpG (WCLE_007700): F-type H+-transporting ATPase subunit gamma [K02115]
* ctaG (WCLE_003080): cytochrome c oxidase assembly protein subunit 11 [K02258]
* coxA (WCLE_004640): cytochrome c oxidase subunit I [K02274; EC 7.1.1.9]
* coxB (WCLE_004650): cytochrome c oxidase subunit II [K02275; EC 7.1.1.9]
* coxC (WCLE_005240): cytochrome c oxidase subunit III [K02276; EC 7.1.1.9]
* ftsI (WCLE_010110): cell division protein FtsI [K03587; EC 3.4.16.4]
* mrdA (WCLE_012140): cell division protein FtsI/penicillin-binding protein 2 [K05515; EC 3.4.16.4]
* dacC (WCLE_003220): D-alanyl-D-alanine carboxypeptidase [K07258; EC 3.4.16.4]
* cycM (WCLE_005950): cytochrome c [K08738]

The pathway described above: Metabolic pathways - Wolbachia endosymbiont of Cimex lectularius
KEGG pathway wcl01100

## Modules complete in this genome
* Guanine ribonucleotide biosynthesis, IMP => GDP,GTP (M00050)
* Pyrimidine ribonucleotide biosynthesis, UMP => UDP/UTP,CDP/CTP (M00052)
* Deoxyribonucleotide biosynthesis, ADP/GDP/CDP/UDP => dATP/dGTP/dCTP/dUTP (M00053)
* NADH:quinone oxidoreductase, prokaryotes (M00144)
* Succinate dehydrogenase, prokaryotes (M00149)
* Citrate cycle, first carbon oxidation, oxaloacetate => 2-oxoglutarate (M00010)
* Citrate cycle, second carbon oxidation, 2-oxoglutarate => oxaloacetate (M00011)
* PRPP biosynthesis, ribose-5P => PRPP (M00005)
* Glutathione biosynthesis, glutamate => glutathione (M00118)
* Citrate cycle (TCA cycle, Krebs cycle) (M00009)
* Biotin biosynthesis, pimeloyl-ACP/CoA => biotin (M00123)
* Cytochrome bc1 complex respiratory unit (M00151)
* Cytochrome c oxidase, prokaryotes (M00155)
* F-type ATPase, prokaryotes and chloroplasts (M00157)
* Fatty acid biosynthesis, elongation (M00083)
* Pyruvate oxidation, pyruvate => acetyl-CoA (M00307)
* Phosphatidylethanolamine (PE) biosynthesis, PA => PS => PE (M00093)
* CAM (Crassulacean acid metabolism), light (M00169)
* Lipoic acid biosynthesis, plants and bacteria, octanoyl-ACP => dihydrolipoyl-E2/H (M00881)
* Pyrimidine deoxyribonucleotide biosynthesis, UDP => dTTP (M00938)
* Proline degradation, proline => glutamate (M00970)

## Related pathways
* Glycolysis / Gluconeogenesis; Citrate cycle (TCA cycle); Pentose phosphate pathway; Fructose and mannose metabolism; Fatty acid biosynthesis; Mycolic acid biosynthesis; Ubiquinone and other terpenoid-quinone biosynthesis; Oxidative phosphorylation; Arginine biosynthesis; Purine metabolism; Pyrimidine metabolism; Alanine, aspartate and glutamate metabolism; Glycine, serine and threonine metabolism; Monobactam biosynthesis; Cysteine and methionine metabolism; Valine, leucine and isoleucine degradation; Lysine biosynthesis; Lysine degradation; Arginine and proline metabolism; Phenylalanine, tyrosine and tryptophan biosynthesis; Selenocompound metabolism; D-Amino acid metabolism; Glutathione metabolism; Amino sugar and nucleotide sugar metabolism; O-Antigen nucleotide sugar biosynthesis; Peptidoglycan biosynthesis; Glycerolipid metabolism; Inositol phosphate metabolism; Glycerophospholipid metabolism; Pyruvate metabolism; Glyoxylate and dicarboxylate metabolism; Propanoate metabolism; One carbon pool by folate; Methane metabolism; Carbon fixation by Calvin cycle; Other carbon fixation pathways; Thiamine metabolism; Riboflavin metabolism; Vitamin B6 metabolism; Nicotinate and nicotinamide metabolism; Pantothenate and CoA biosynthesis; Biotin metabolism; Lipoic acid metabolism; Folate biosynthesis; Porphyrin metabolism; Terpenoid backbone biosynthesis; Nitrogen metabolism
